Amino Acid Metabolism in Kocuria indica NIO 1021
Subsystem of EMBL GEMs Kocuria indica NIO 1021, a genome-scale metabolic model of Kocuria indica NIO 1021. It holds 4 reactions and 6 genes.
The model file names no subsystems; reactions are grouped by the subsystem or pathway that their identifiers have in BiGG, VMH, KEGG or MetaCyc, so a group may be only a fragment of its pathway.

1. L-alanine dehydrogenase, EC 1.4.1.1
   L-Alanine + H2O + NAD+ => H+ + NADH + Ammonium + Pyruvate  (cytosol)
   Genes: WP_085106809.1

2. Pyridoxal-5-phosphate synthase
   Glyceraldehyde 3-phosphate + L-Glutamine + Alpha-D-Ribose 5-phosphate => L-Glutamate + H+ + 3 H2O + Phosphate + Pyridoxal 5'-phosphate  (cytosol)
   Genes: WP_085106751.1 and WP_085106752.1

3. Ornithine transacetylase, EC 2.3.1.35
   N2-Acetyl-L-ornithine + L-Glutamate <=> N-Acetyl-L-glutamate + Ornithine  (cytosol)
   Genes: WP_052160783.1 or WP_085106706.1

4. PUTA3, EC 1.2.1.88
   L-Glutamate 5-semialdehyde + H2O + NAD+ => L-Glutamate + 2 H+ + NADH  (cytosol)
   Genes: WP_085106758.1